5-hydroxybenzimidazolyl adenosylcobamide biosynthesis from adenosylcobinamide-GDP in an organism or community that the file does not name
Subsystem of HS (PaulineGHG/aucomana), a genome-scale metabolic model of an organism or community that the file does not name. It holds 3 reactions and 4 genes.

reaction | equation | compartment | EC | gene rule | PMID
RXN-19299: nicotinate-nucleotide--dimethylbenzimidazole phosphoribosyltransferase | β-nicotinate D-ribonucleotide + 5-hydroxybenzimidazole => 5-hydroxybenzimidazole ribotide phosphate + nicotinate + H+ | cytosol | - | (EcHS_A2114) or (EcHS_A1242) | -
RXN-19303: cobalamin 5'-phosphate synthase | adenosylcobinamide-GDP + 5-hydroxybenzimidazole ribotide phosphate => Coα-[α-(5-hydroxybenzimidazolyl)]-Coβ-adenosylcobamide 5'-phosphate + GMP + H+ | cytosol | - | EcHS_A2115 | -
RXN-19320: alpha-ribazole phosphatase | Coα-[α-(5-hydroxybenzimidazolyl)]-Coβ-adenosylcobamide 5'-phosphate + H2O => phosphate + Coα-[α-(5-hydroxybenzimidazolyl)]-Coβ-adenosylcobamide | cytosol | - | EcHS_A0690 | -

Genes: EcHS_A2114, EcHS_A1242, EcHS_A2115, EcHS_A0690